De Novo Triacylglycerol Biosynthesis TG(8:0/i-24:0/i-13:0) (SMP0037854, PW038757)

Organism: Homo sapiens
Category: Metabolic

Summary
A triglyceride (TG, triacylglycerol, TAG, or triacylglyceride) is an ester derived from glycerol and three fatty acids. Triglycerides are the main constituents of body fat in humans and other animals, as well as vegetable fat. They are also present in the blood to enable the bidirectional transference of adipose fat and blood glucose from the liver, and are a major component of human skin oils. (Wikipedia) De novo biosynthesis of triglycerides is also known as the phosphatidic acid pathway, and it is mainly associated with the liver and adipose tissue. All membrane-localized enzymes are coloured dark green in the image. First, dihydroxyacetone phosphate (or glycerone phosphate) from glycolysis is used by the cytosolic enzyme glycerol-3-phosphate dehydrogenase [NAD(+)] to synthesize sn-glycerol 3-phosphate. Second, the mitochondrial outer membrane enzyme glycerol-3-phosphate acyltransferase esterifies an acyl-group to the sn-1 position of sn-glycerol 3-phosphate to form 1-acyl-sn-glycerol 3-phosphate (lysophosphatidic acid or LPA). The next three steps are localized to the endoplasmic reticulum membrane. The enzyme 1-acyl-sn-glycerol-3-phosphate acyltransferase converts LPA into phosphatidic acid (1,2-diacyl-sn-glycerol 3-phosphate) by esterifying an acyl-group to the sn-2 position of the glycerol backbone. Next, magnesium-dependent phosphatidate phosphatase catalyzes the conversion of phosphatidic acid into diacylglycerol. Last, the enzyme diacylglycerol O-acyltransferase synthesizes triacylglycerol from diacylglycerol and a fatty acyl-CoA.

Proteins
Glycerol-3-phosphate acyltransferase 1, mitochondrial (GPAM, Q9HCL2); Glycerol-3-phosphate dehydrogenase [NAD(+)], cytoplasmic (GPD1, P21695); 1-acyl-sn-glycerol-3-phosphate acyltransferase alpha (AGPAT1, Q99943); Diacylglycerol O-acyltransferase 1 (DGAT1, O75907); Phosphatidate phosphatase LPIN1 (LPIN1, Q14693)

Metabolites
Coenzyme A; DG(8:0/i-24:0/0:0); Dihydroxyacetone phosphate; Glycerol 3-phosphate; Hydrogen Ion; Isotetracosanoyl-CoA; Isotridecanoyl-CoA; LPA(8:0/0:0); NAD; NADH; Octanoyl-CoA; PA(8:0/i-24:0); Phosphate; TG(8:0/i-24:0/i-13:0); Water

Steps
1. NADH + Dihydroxyacetone phosphate + Hydrogen Ion => NAD + Glycerol 3-phosphate; catalyst: Glycerol-3-phosphate dehydrogenase [NAD(+)], cytoplasmic (GPD1)
2. Octanoyl-CoA + Glycerol 3-phosphate => Coenzyme A + LPA(8:0/0:0); catalyst: Glycerol-3-phosphate acyltransferase 1, mitochondrial (GPAM)
3. LPA(8:0/0:0) + Isotetracosanoyl-CoA => Coenzyme A + PA(8:0/i-24:0); catalyst: 1-acyl-sn-glycerol-3-phosphate acyltransferase alpha (AGPAT1)
4. Water + PA(8:0/i-24:0) => DG(8:0/i-24:0/0:0) + Phosphate; catalyst: Phosphatidate phosphatase LPIN1 (LPIN1)
5. Isotridecanoyl-CoA + DG(8:0/i-24:0/0:0) => Coenzyme A + TG(8:0/i-24:0/i-13:0); catalyst: Diacylglycerol O-acyltransferase 1 (DGAT1)

Linked pathways
Glycolysis via Dihydroxyacetone phosphate

References
PMID 18238778, PMID 21873652, PMID 16214399, PMID 8944226, PMID 24549054, PMID 7772607, PMID 14702039, PMID 17974005